# 2-Oxocarboxylic acid metabolism - Anaerocolumna cellulosilytica
KEGG pathway acel01210
Organism: Anaerocolumna cellulosilytica (Prokaryotes > Bacteria > Clostridia > Anaerocolumna)
Projected from a reference pathway through KEGG orthologs, so not all of it need apply to this organism.
Class: Pathway map

2-Oxocarboxylic acids, also called 2-oxo acids and alpha-keto acids, are the most elementary set of metabolites that includes pyruvate (2-oxopropanoate), 2-oxobutanoate, oxaloacetate (2-oxosuccinate) and 2-oxoglutarate. This diagram illustrates the architecture of chain extension and modification reaction modules for 2-oxocarboxylic acids. The chain extension module RM001 is a tricarboxylic pathway where acetyl-CoA derived carbon is used to extend the chain length by one. The chain modification modules RM002 (including RM032) and RM033, together with a reductive amination step (RC00006 or RC00036), generate basic and branched-chain amino acids, respectively. The modification module RM030 is used in the biosynthesis of glucosinolates, a class of plant secondary metabolites, for conversion to oxime followed by addition of thio-glucose moiety. Furthermore, the chain extension from 2-oxoadipate to 2-oxosuberate is followed by coenzyme B biosynthesis in methonogenic archaea.

Valine/isoleucine biosynthesis, pyruvate => valine / 2-oxobutanoate => isoleucine (module M00019, complete in this genome):
Step 1: Pyruvate => (S)-2-Acetolactate. (S)-2-Acetolactate + CO2 <=> 2 Pyruvate (R00226, EC 2.2.1.6). Catalysed by acetolactate synthase I/II/III large subunit: ilvB (acsn021_21440), acsn021_23140, acsn021_37820; acetolactate synthase I/III small subunit: acsn021_23150, acsn021_33010.
Step 2: (S)-2-Acetolactate <=> 3-Hydroxy-3-methyl-2-oxobutanoic acid (R05071, EC 1.1.1.86). Catalysed by ketol-acid reductoisomerase: ilvC (acsn021_33000).
Step 3: 3-Hydroxy-3-methyl-2-oxobutanoic acid => (R)-2,3-Dihydroxy-3-methylbutanoate. (R)-2,3-Dihydroxy-3-methylbutanoate + NADP+ <=> 3-Hydroxy-3-methyl-2-oxobutanoic acid + NADPH + H+ (R04440, EC 1.1.1.86). Catalysed by ketol-acid reductoisomerase: ilvC.
* Alternative to steps 2-3: (S)-2-Acetolactate => (R)-2,3-Dihydroxy-3-methylbutanoate. (R)-2,3-Dihydroxy-3-methylbutanoate + NADP+ <=> (S)-2-Acetolactate + NADPH + H+ (R04439, EC 1.1.1.86). Catalysed by ketol-acid reductoisomerase: ilvC.
Step 4: (R)-2,3-Dihydroxy-3-methylbutanoate => 3-Methyl-2-oxobutanoic acid. (R)-2,3-Dihydroxy-3-methylbutanoate <=> 3-Methyl-2-oxobutanoic acid + H2O (R04441, EC 4.2.1.9). Catalysed by dihydroxy-acid dehydratase: ilvD (acsn021_21430), acsn021_32010.
Step 5: 3-Methyl-2-oxobutanoic acid <=> L-Valine. L-Valine + 2-Oxoglutarate <=> 3-Methyl-2-oxobutanoic acid + L-Glutamate (R01214, EC 2.6.1.42). Catalysed by branched-chain amino acid aminotransferase: ilvK (acsn021_34600).
Step 6: New starting compound: 2-Oxobutanoate => (S)-2-Aceto-2-hydroxybutanoate. Pyruvate + 2-Oxobutanoate <=> (S)-2-Aceto-2-hydroxybutanoate + CO2 (R08648, EC 2.2.1.6). Catalysed by acetolactate synthase I/II/III large subunit: ilvB, acsn021_23140, acsn021_37820; acetolactate synthase I/III small subunit: acsn021_23150, acsn021_33010.
Step 7: (S)-2-Aceto-2-hydroxybutanoate <=> (R)-3-Hydroxy-3-methyl-2-oxopentanoate (R05069, EC 1.1.1.86). Catalysed by ketol-acid reductoisomerase: ilvC.
Step 8: (R)-3-Hydroxy-3-methyl-2-oxopentanoate => (R)-2,3-Dihydroxy-3-methylpentanoate. (R)-2,3-Dihydroxy-3-methylpentanoate + NADP+ <=> (R)-3-Hydroxy-3-methyl-2-oxopentanoate + NADPH + H+ (R05068, EC 1.1.1.86). Catalysed by ketol-acid reductoisomerase: ilvC.
Step 9: (R)-2,3-Dihydroxy-3-methylpentanoate => (S)-3-Methyl-2-oxopentanoic acid. (R)-2,3-Dihydroxy-3-methylpentanoate <=> (S)-3-Methyl-2-oxopentanoic acid + H2O (R05070, EC 4.2.1.9). Catalysed by dihydroxy-acid dehydratase: ilvD, acsn021_32010.
Step 10: (S)-3-Methyl-2-oxopentanoic acid <=> L-Isoleucine. L-Isoleucine + 2-Oxoglutarate <=> (S)-3-Methyl-2-oxopentanoic acid + L-Glutamate (R02199, EC 2.6.1.42). Catalysed by branched-chain amino acid aminotransferase: ilvK.

Ornithine biosynthesis, glutamate => ornithine (module M00028, complete in this genome):
Step 1: L-Glutamate => N-Acetyl-L-glutamate. Acetyl-CoA + L-Glutamate <=> CoA + N-Acetyl-L-glutamate (R00259, EC 2.3.1.1). Catalysed by glutamate N-acetyltransferase / amino-acid N-acetyltransferase: argJ (acsn021_32150).
Step 2: N-Acetyl-L-glutamate => N-Acetyl-L-glutamate 5-phosphate. ATP + N-Acetyl-L-glutamate <=> ADP + N-Acetyl-L-glutamate 5-phosphate (R02649, EC 2.7.2.8). Catalysed by acetylglutamate kinase: argB (acsn021_32140).
Step 3: N-Acetyl-L-glutamate 5-phosphate => N-Acetyl-L-glutamate 5-semialdehyde. N-Acetyl-L-glutamate 5-semialdehyde + Orthophosphate + NADP+ <=> N-Acetyl-L-glutamate 5-phosphate + NADPH + H+ (R03443, EC 1.2.1.38). Catalysed by N-acetyl-gamma-glutamyl-phosphate reductase: argC (acsn021_08450).
Step 4: N-Acetyl-L-glutamate 5-semialdehyde => N-Acetylornithine. N-Acetylornithine + 2-Oxoglutarate <=> N-Acetyl-L-glutamate 5-semialdehyde + L-Glutamate (R02283, EC 2.6.1.11). Catalysed by acetylornithine/N-succinyldiaminopimelate aminotransferase: argD (acsn021_32130).
Step 5: N-Acetylornithine => L-Ornithine. N-Acetylornithine + L-Glutamate <=> L-Ornithine + N-Acetyl-L-glutamate (R02282, EC 2.3.1.35). Catalysed by glutamate N-acetyltransferase / amino-acid N-acetyltransferase: argJ.

Citrate cycle, first carbon oxidation, oxaloacetate => 2-oxoglutarate (module M00010, complete in this genome):
Step 1: Oxaloacetate + Acetyl-CoA => Citrate. Citrate + CoA <=> Acetyl-CoA + H2O + Oxaloacetate (R00351, EC 2.3.3.1, 2.3.3.3). Catalysed by citrate synthase: acsn021_36670; citrate (Re)-synthase: acsn021_31200.
Step 2: Citrate => Isocitrate. Citrate <=> cis-Aconitate + H2O (R01325, EC 4.2.1.3). Catalysed by aconitate hydratase: acnA (acsn021_08690), acsn021_26930. Then: Isocitrate <=> cis-Aconitate + H2O (R01900, EC 4.2.1.3). Catalysed by aconitate hydratase: acnA, acsn021_26930. Alternatively: Citrate <=> Isocitrate (R01324, EC 4.2.1.3). Catalysed by aconitate hydratase: acnA, acsn021_26930.
Step 3: Isocitrate => 2-Oxoglutarate. Isocitrate + NAD+ <=> 2-Oxoglutarate + CO2 + NADH + H+ (R00709, EC 1.1.1.41). Catalysed by isocitrate dehydrogenase (NAD+): acsn021_31190.

Leucine biosynthesis, 2-oxoisovalerate => 2-oxoisocaproate (module M00432, complete in this genome):
Step 1: 3-Methyl-2-oxobutanoic acid + Acetyl-CoA => alpha-Isopropylmalate. alpha-Isopropylmalate + CoA <=> Acetyl-CoA + 3-Methyl-2-oxobutanoic acid + H2O (R01213, EC 2.3.3.13). Catalysed by 2-isopropylmalate synthase: acsn021_37080.
Step 2: alpha-Isopropylmalate => (2R,3S)-3-Isopropylmalate. alpha-Isopropylmalate <=> 2-Isopropylmaleate + H2O (R03968, EC 4.2.1.33). Catalysed by 3-isopropylmalate/(R)-2-methylmalate dehydratase large subunit: leuC (acsn021_32950); 3-isopropylmalate/(R)-2-methylmalate dehydratase small subunit: leuD (acsn021_32940). Then: (2R,3S)-3-Isopropylmalate <=> 2-Isopropylmaleate + H2O (R04001, EC 4.2.1.33). Catalysed by 3-isopropylmalate/(R)-2-methylmalate dehydratase large subunit: leuC; 3-isopropylmalate/(R)-2-methylmalate dehydratase small subunit: leuD.
Step 3: (2R,3S)-3-Isopropylmalate => 4-Methyl-2-oxopentanoate. (2R,3S)-3-Isopropylmalate + NAD+ <=> (2S)-2-Isopropyl-3-oxosuccinate + NADH + H+ (R04426, EC 1.1.1.85). Catalysed by 3-isopropylmalate dehydrogenase: leuB (acsn021_32960). Then: 4-Methyl-2-oxopentanoate + CO2 <=> (2S)-2-Isopropyl-3-oxosuccinate (R01652). Non-enzymatic.

Isoleucine biosynthesis, pyruvate => 2-oxobutanoate (module M00535, partly present):
Step 1: Pyruvate => (R)-2-Methylmalate. Reaction R07399. No gene is listed for this step.
Step 2: (R)-2-Methylmalate => 2-Methylmaleate. (R)-2-Methylmalate <=> 2-Methylmaleate + H2O (R03896, EC 4.2.1.35). Catalysed by 3-isopropylmalate/(R)-2-methylmalate dehydratase large subunit: leuC; 3-isopropylmalate/(R)-2-methylmalate dehydratase small subunit: leuD.
Step 3: 2-Methylmaleate => D-erythro-3-Methylmalate. 2-Methylmaleate + H2O <=> D-erythro-3-Methylmalate (R03898, EC 4.2.1.35). Catalysed by 3-isopropylmalate/(R)-2-methylmalate dehydratase large subunit: leuC; 3-isopropylmalate/(R)-2-methylmalate dehydratase small subunit: leuD.
Step 4: D-erythro-3-Methylmalate => 2-Oxobutanoate. 2-Oxobutanoate + CO2 + NADH + H+ <=> D-erythro-3-Methylmalate + NAD+ (R00994, EC 1.1.1.85). Catalysed by 3-isopropylmalate dehydrogenase: leuB.

Further reactions:
* L-Aspartate => 4-Phospho-L-aspartate. ATP + L-Aspartate <=> ADP + 4-Phospho-L-aspartate (R00480, EC 2.7.2.4). Catalysed by aspartate kinase: acsn021_16360, acsn021_41920.
* 4-Phospho-L-aspartate => L-Aspartate 4-semialdehyde. L-Aspartate 4-semialdehyde + Orthophosphate + NADP+ <=> 4-Phospho-L-aspartate + NADPH + H+ (R02291, EC 1.2.1.11). Catalysed by aspartate-semialdehyde dehydrogenase: asd (acsn021_40260).
* 2-Oxoglutarate <=> L-Glutamate. L-Alanine + 2-Oxoglutarate <=> Pyruvate + L-Glutamate (R00258, EC 2.6.1.2). Catalysed by alanine-synthesizing transaminase: acsn021_14450.
* Links 2-Oxoglutarate + L-Phenylalanine and L-Glutamate + Phenylpyruvate. L-Phenylalanine + 2-Oxoglutarate <=> Phenylpyruvate + L-Glutamate (R00694, EC 2.6.1.1). Catalysed by aspartate aminotransferase: aspC_4 (acsn021_28920); aspartate aminotransferase: acsn021_38330.
* Links 2-Oxoglutarate + L-Tyrosine and L-Glutamate + 3-(4-Hydroxyphenyl)pyruvate. L-Tyrosine + 2-Oxoglutarate <=> 3-(4-Hydroxyphenyl)pyruvate + L-Glutamate (R00734, EC 2.6.1.1). Catalysed by aspartate aminotransferase: aspC_4; aspartate aminotransferase: acsn021_38330.
* 2-Oxoglutarate => Succinyl-CoA. 2 Reduced ferredoxin + Succinyl-CoA + CO2 + 2 H+ <=> 2 Oxidized ferredoxin + 2-Oxoglutarate + CoA (R01197, EC 1.2.7.11, 1.2.7.3). Catalysed by 2-oxoglutarate/2-oxoacid ferredoxin oxidoreductase subunit alpha: acsn021_31530; 2-oxoglutarate/2-oxoacid ferredoxin oxidoreductase subunit beta: acsn021_31520.
* Pyruvate => Acetyl-CoA. 2 Reduced ferredoxin + Acetyl-CoA + CO2 + 2 H+ <=> 2 Oxidized ferredoxin + Pyruvate + CoA (R01196, EC 1.2.7.1, 1.2.7.11). Catalysed by 2-oxoglutarate/2-oxoacid ferredoxin oxidoreductase subunit alpha: acsn021_31530; 2-oxoglutarate/2-oxoacid ferredoxin oxidoreductase subunit beta: acsn021_31520; pyruvate-ferredoxin/flavodoxin oxidoreductase: pfo (acsn021_31290), nifJ2 (acsn021_39460).
* Pyruvate => Acetyl-CoA. Pyruvate + CoA + Oxidized flavodoxin <=> Acetyl-CoA + CO2 + Reduced flavodoxin (R10866, EC 1.2.8.1). Catalysed by pyruvate-ferredoxin/flavodoxin oxidoreductase: pfo, nifJ2.
* 2-Oxobutanoate <=> (S)-2-Aminobutanoate. (S)-2-Aminobutanoate + 2-Oxoglutarate <=> 2-Oxobutanoate + L-Glutamate (R10991, EC 2.6.1.42). Catalysed by branched-chain amino acid aminotransferase: ilvK.
* Oxaloacetate <=> L-Aspartate. L-Aspartate + 2-Oxoglutarate <=> Oxaloacetate + L-Glutamate (R00355, EC 2.6.1.1). Catalysed by aspartate aminotransferase: aspC_4; aspartate aminotransferase: acsn021_38330.
* alpha-Isopropylmalate => (2R,3S)-3-Isopropylmalate. (2R,3S)-3-Isopropylmalate <=> alpha-Isopropylmalate (R10170, EC 4.2.1.33). Catalysed by 3-isopropylmalate/(R)-2-methylmalate dehydratase large subunit: leuC; 3-isopropylmalate/(R)-2-methylmalate dehydratase small subunit: leuD.
* (2R,3S)-3-Isopropylmalate => 4-Methyl-2-oxopentanoate. (2R,3S)-3-Isopropylmalate + NAD+ <=> 4-Methyl-2-oxopentanoate + CO2 + NADH + H+ (R10052, EC 1.1.1.85). Catalysed by 3-isopropylmalate dehydrogenase: leuB.
* 4-Methyl-2-oxopentanoate <=> L-Leucine. L-Leucine + 2-Oxoglutarate <=> 4-Methyl-2-oxopentanoate + L-Glutamate (R01090, EC 2.6.1.42). Catalysed by branched-chain amino acid aminotransferase: ilvK.
* 2-(2'-Methylthio)ethylmalic acid <=> 3-(2'-Methylthio)ethylmalic acid (R08620, EC 4.2.1.170). Catalysed by 3-isopropylmalate/(R)-2-methylmalate dehydratase large subunit: leuC.
* Links 2-Oxo-5-methylthiopentanoic acid and Homomethionine. 2-Oxo-5-methylthiopentanoic acid + L-Amino acid <=> Homomethionine + 2-Oxo acid (R08622, EC 2.6.1.-). Catalysed by branched-chain amino acid aminotransferase: ilvK.
* 2-(3'-Methylthio)propylmalic acid <=> 3-(3'-Methylthio)propylmalic acid (R08624, EC 4.2.1.170). Catalysed by 3-isopropylmalate/(R)-2-methylmalate dehydratase large subunit: leuC.
* Links 2-Oxo-6-methylthiohexanoic acid and Dihomomethionine. 2-Oxo-6-methylthiohexanoic acid + L-Amino acid <=> Dihomomethionine + 2-Oxo acid (R08626, EC 2.6.1.-). Catalysed by branched-chain amino acid aminotransferase: ilvK.
* 2-(4'-Methylthio)butylmalic acid <=> 3-(4'-Methylthio)butylmalic acid (R08628, EC 4.2.1.170). Catalysed by 3-isopropylmalate/(R)-2-methylmalate dehydratase large subunit: leuC.
* 2-(5'-Methylthio)pentylmalic acid <=> 3-(5'-Methylthio)pentylmalic acid (R08634, EC 4.2.1.170). Catalysed by 3-isopropylmalate/(R)-2-methylmalate dehydratase large subunit: leuC.
* 2-(6'-Methylthio)hexylmalic acid <=> 3-(6'-Methylthio)hexylmalic acid (R08641, EC 4.2.1.170). Catalysed by 3-isopropylmalate/(R)-2-methylmalate dehydratase large subunit: leuC.
* 2-(7'-Methylthio)heptylmalic acid <=> 3-(7'-Methylthio)heptylmalic acid (R08645, EC 4.2.1.170). Catalysed by 3-isopropylmalate/(R)-2-methylmalate dehydratase large subunit: leuC.

Modules complete in this genome:
* Valine/isoleucine biosynthesis, pyruvate => valine / 2-oxobutanoate => isoleucine (M00019)
* Ornithine biosynthesis, glutamate => ornithine (M00028)
* Citrate cycle, first carbon oxidation, oxaloacetate => 2-oxoglutarate (M00010)
* Leucine biosynthesis, 2-oxoisovalerate => 2-oxoisocaproate (M00432)
* Pyruvate oxidation, pyruvate => acetyl-CoA (M00307)

Related pathways:
* Citrate cycle (TCA cycle); Arginine biosynthesis; Alanine, aspartate and glutamate metabolism; Glycine, serine and threonine metabolism; Cysteine and methionine metabolism; Valine, leucine and isoleucine biosynthesis; Lysine biosynthesis; Lysine degradation; Pyruvate metabolism; Propanoate metabolism; Methane metabolism
